preQ0 biosynthesis in an organism or community that the file does not name
Subsystem of GCA_000156175.1 (dienerlab/2026_strain_course), a genome-scale metabolic model of an organism or community that the file does not name. It holds 5 reactions and 1 gene.

1. GTP 7,8-8,9-dihydrolase, EC 3.5.4.16
   H2O + GTP -> 2 H+ + Formate + 7,8-Dihydroneopterin 3'-triphosphate  (cytosol)
   Genes: GG692710_1_1264
   KEGG R00424; MetaNetX MNXR100453

2. formamidopyrimidine nucleoside triphosphate amidohydrolase, EC 3.5.4.16
   H2O + Formamidopyrimidine nucleoside triphosphate <-> H+ + Formate + 2,5-Diaminopyrimidine nucleoside triphosphate  (cytosol)
   Genes: GG692710_1_1264
   MetaNetX MNXR105382

3. 2,5-Diaminopyrimidine nucleoside triphosphate mutase, EC 3.5.4.16
   2,5-Diaminopyrimidine nucleoside triphosphate <-> 2,5-Diamino-6-(5'-triphosphoryl-3',4'-trihydroxy-2'-oxopentyl)- amino-4-oxopyrimidine  (cytosol)
   Genes: GG692710_1_1264
   KEGG R05048; MetaNetX MNXR105383

4. 2-Amino-4-hydroxy-6-(erythro-1,2,3-trihydroxypropyl) dihydropteridine triphosphate hydrolase, EC 3.5.4.16
   2,5-Diamino-6-(5'-triphosphoryl-3',4'-trihydroxy-2'-oxopentyl)- amino-4-oxopyrimidine -> H2O + 7,8-Dihydroneopterin 3'-triphosphate  (cytosol)
   Genes: GG692710_1_1264
   KEGG R04639; MetaNetX MNXR105370

5. GTP 8,9-hydrolase, EC 3.5.4.16
   H2O + GTP -> H+ + Formamidopyrimidine nucleoside triphosphate  (cytosol)
   Genes: GG692710_1_1264
   MetaNetX MNXR105308